Metabolic pathways - Paenibacillus barcinonensis (part 6 of 8)
KEGG pathway pbac01100
Organism: Paenibacillus barcinonensis (Prokaryotes > Bacteria > Bacilli > Paenibacillus)
Genes are placed on KEGG's reference pathway by orthology. The organism may not use every step.

[Further reactions]
* 2-Oxoglutarate <=> Succinyl-CoA. 2-Oxoglutarate + CoA + NAD+ <=> Succinyl-CoA + CO2 + NADH + H+ (R08549, EC 1.2.1.105). Catalysed by 2-oxoglutarate dehydrogenase E1 component: HUB98_25055; dihydrolipoyl dehydrogenase: lpdA; 2-oxoglutarate dehydrogenase E2 component (dihydrolipoamide succinyltransferase): odhB.
* D-Glutamate <=> D-Glutamine. D-Glutamine + H2O <=> D-Glutamate + Ammonia (R01579, EC 3.5.1.2). Catalysed by glutaminase: glsA; phosphoribosylformylglycinamidine synthase subunit PurQ / glutaminase: purQ.
* 5'-Methylthioadenosine <=> 5'-S-Methyl-5'-thioinosine. 5'-Methylthioadenosine + H2O <=> 5'-S-Methyl-5'-thioinosine + Ammonia (R09660, EC 3.5.4.31). Catalysed by 5-methylthioadenosine/S-adenosylhomocysteine deaminase: HUB98_00370, HUB98_02990, HUB98_03185, HUB98_04780.
* 2-Hydroxy-6-oxoocta-2,4,7-trienoate <=> 3-Vinylcatechol. 3-Vinylcatechol + Oxygen <=> 2-Hydroxy-6-oxoocta-2,4,7-trienoate (R05404, EC 1.13.11.2). Catalysed by catechol 2,3-dioxygenase: HUB98_23300.
* (S)-3-Hydroxyisobutyrate <=> (S)-Methylmalonate semialdehyde. (S)-3-Hydroxyisobutyrate + NAD+ <=> (S)-Methylmalonate semialdehyde + NADH + H+ (R05066, EC 1.1.1.31). Catalysed by 3-hydroxyisobutyrate dehydrogenase: HUB98_22005.
* (S)-Methylmalonate semialdehyde <=> Propanoyl-CoA. (S)-Methylmalonate semialdehyde + CoA + NAD+ <=> Propanoyl-CoA + CO2 + NADH + H+ (R00935, EC 1.2.1.27). Catalysed by malonate-semialdehyde dehydrogenase (acetylating) / methylmalonate-semialdehyde dehydrogenase: HUB98_18635.
* (S)-Methylmalonate semialdehyde <=> Methylmalonate. (S)-Methylmalonate semialdehyde + NAD+ + H2O <=> Methylmalonate + NADH + H+ (R03869, EC 1.2.1.3). Catalysed by aldehyde dehydrogenase (NAD+): HUB98_02765, HUB98_03615.
* 2-Methylpropanoyl-CoA <=> [Dihydrolipoyllysine-residue (2-methylpropanoyl)transferase] S-(2-methylpropanoyl)dihydrolipoyllysine. 2-Methylpropanoyl-CoA + Enzyme N6-(dihydrolipoyl)lysine <=> CoA + [Dihydrolipoyllysine-residue (2-methylpropanoyl)transferase] S-(2-methylpropanoyl)dihydrolipoyllysine (R02662, EC 2.3.1.168). Catalysed by 2-oxoisovalerate dehydrogenase E2 component (dihydrolipoyl transacylase): HUB98_06700.
* 2-Phenylacetamide <=> Phenylacetic acid. 2-Phenylacetamide + H2O <=> Phenylacetic acid + Ammonia (R02540, EC 3.5.1.4). Catalysed by amidase: HUB98_03195, HUB98_14060, HUB98_20830.
* 3-Fumarylpyruvate <=> Fumarate + Pyruvate. 3-Fumarylpyruvate + H2O <=> Fumarate + Pyruvate (R01085, EC 3.7.1.20). Catalysed by fumarylpyruvate hydrolase: HUB98_26995.
* 4-Hydroxyphenylacetate <=> 3,4-Dihydroxyphenylacetate. 4-Hydroxyphenylacetate + Oxygen + NADH + H+ <=> 3,4-Dihydroxyphenylacetate + NAD+ + H2O (R02698, EC 1.14.14.9). Catalysed by 4-hydroxyphenylacetate 3-monooxygenase: HUB98_04515.
* Mandelonitrile <=> Prunasin. Prunasin + H2O <=> Mandelonitrile + D-Glucose (R02558, EC 3.2.1.21). Catalysed by beta-glucosidase: bglX (HUB98_02470), HUB98_07410, HUB98_11685, HUB98_15000, HUB98_18220, HUB98_18285, HUB98_25555; beta-glucosidase: HUB98_12900.
* Prunasin <=> Amygdalin. Prunasin + D-Glucose <=> Amygdalin + H2O (R02985, EC 3.2.1.21). Catalysed by beta-glucosidase: bglX, HUB98_07410, HUB98_11685, HUB98_15000, HUB98_18220, HUB98_18285, HUB98_25555; beta-glucosidase: HUB98_12900.
* Isoquercitrin <=> Rutin. Rutin + H2O <=> Isoquercitrin + beta-L-Rhamnose (R13063, EC 3.2.1.40). Catalysed by alpha-L-rhamnosidase: HUB98_07380.
* Quercetin <=> Isoquercitrin. Isoquercitrin + H2O <=> Quercetin + beta-D-Glucose (R13065, EC 3.2.1.21). Catalysed by beta-glucosidase: bglX, HUB98_07410, HUB98_11685, HUB98_15000, HUB98_18220, HUB98_18285, HUB98_25555; beta-glucosidase: HUB98_12900.
* Itaconate <=> Itaconyl-CoA. ATP + Itaconate + CoA <=> ADP + Orthophosphate + Itaconyl-CoA (R02404, EC 6.2.1.5). Catalysed by succinyl-CoA synthetase alpha subunit: sucD; succinyl-CoA synthetase beta subunit: sucC.
* Glycerone phosphate <=> Methylglyoxal. Glycerone phosphate <=> Methylglyoxal + Orthophosphate (R01016, EC 4.2.3.3). Catalysed by methylglyoxal synthase: mgsA (HUB98_04835).
* 2-Deoxy-5-keto-D-gluconic acid 6-phosphate <=> 2-Deoxy-5-keto-D-gluconic acid. 2-Deoxy-5-keto-D-gluconic acid + ATP <=> 2-Deoxy-5-keto-D-gluconic acid 6-phosphate + ADP (R05661, EC 2.7.1.92). Catalysed by 5-dehydro-2-deoxygluconokinase: iolC (HUB98_18630).
* GTP <=> Guanosine 3'-diphosphate 5'-triphosphate. ATP + GTP <=> AMP + Guanosine 3'-diphosphate 5'-triphosphate (R00429, EC 2.7.6.5). Catalysed by GTP diphosphokinase / guanosine-3',5'-bis(diphosphate) 3'-diphosphatase: HUB98_10655; GTP pyrophosphokinase: HUB98_00155, HUB98_27185.
* Guanosine 3'-diphosphate 5'-triphosphate <=> Guanosine 3',5'-bis(diphosphate). Guanosine 3'-diphosphate 5'-triphosphate + H2O <=> Guanosine 3',5'-bis(diphosphate) + Orthophosphate (R03409, EC 3.6.1.11, 3.6.1.40). Catalysed by exopolyphosphatase / guanosine-5'-triphosphate,3'-diphosphate pyrophosphatase: HUB98_11765.
* Guanosine 3',5'-bis(diphosphate) <=> GDP. Guanosine 3',5'-bis(diphosphate) + H2O <=> GDP + Diphosphate (R00336, EC 3.1.7.2). Catalysed by GTP diphosphokinase / guanosine-3',5'-bis(diphosphate) 3'-diphosphatase: HUB98_10655.
* GDP <=> GTP. GTP + Pyruvate <=> GDP + Phosphoenolpyruvate (R00430, EC 2.7.1.40). Catalysed by pyruvate kinase: pyk.
* Guanine <=> GMP. GMP + Diphosphate <=> Guanine + 5-Phospho-alpha-D-ribose 1-diphosphate (R01229, EC 2.4.2.22, 2.4.2.8). Catalysed by hypoxanthine phosphoribosyltransferase: hpt (HUB98_17370); xanthine phosphoribosyltransferase: HUB98_20215, HUB98_27235.
* Xanthine <=> Xanthosine 5'-phosphate. Xanthosine 5'-phosphate + Diphosphate <=> Xanthine + 5-Phospho-alpha-D-ribose 1-diphosphate (R02142, EC 2.4.2.22, 2.4.2.8). Catalysed by hypoxanthine phosphoribosyltransferase: hpt; xanthine phosphoribosyltransferase: HUB98_20215, HUB98_27235.
* Xanthosine 5'-phosphate <=> Xanthosine. Xanthosine 5'-phosphate + H2O <=> Xanthosine + Orthophosphate (R02719, EC 3.1.3.5). Catalysed by 5'-nucleotidase: HUB98_16675, HUB98_25790; 5'-nucleotidase / UDP-sugar diphosphatase: HUB98_22870.
* Xanthosine <=> Xanthine. Xanthosine + Orthophosphate <=> Xanthine + alpha-D-Ribose 1-phosphate (R02297, EC 2.4.2.1). Catalysed by purine-nucleoside phosphorylase: HUB98_06645, HUB98_10015; purine-nucleoside phosphorylase: deoD; purine/pyrimidine-nucleoside phosphorylase: HUB98_23775.
* dGTP <=> dGMP. dGTP + H2O <=> dGMP + Diphosphate (R01855, EC 3.6.1.-). Catalysed by XTP/dITP diphosphohydrolase: HUB98_11105.
* dGTP <=> Deoxyguanosine. dGTP + H2O <=> Deoxyguanosine + Triphosphate (R01856, EC 3.1.5.1). Catalysed by dGTPase: dgt (HUB98_23090).
* Deoxyguanosine <=> dGMP. ATP + Deoxyguanosine <=> ADP + dGMP (R01967, EC 2.7.1.113). Catalysed by deoxyguanosine kinase: HUB98_21525.
* Deoxyguanosine <=> dGMP. dGMP + H2O <=> Deoxyguanosine + Orthophosphate (R01968, EC 3.1.3.5). Catalysed by 5'-nucleotidase: HUB98_16675, HUB98_25790; 5'-nucleotidase / UDP-sugar diphosphatase: HUB98_22870.
* Deoxyguanosine <=> Guanine. Deoxyguanosine + Orthophosphate <=> Guanine + 2-Deoxy-D-ribose 1-phosphate (R01969, EC 2.4.2.1). Catalysed by purine-nucleoside phosphorylase: HUB98_06645, HUB98_10015; purine-nucleoside phosphorylase: deoD.
* GTP <=> dGTP. GTP + Formate <=> dGTP + CO2 + H2O (R11633, EC 1.1.98.6). Catalysed by ribonucleoside-triphosphate reductase (formate): HUB98_14985.
* Dihydrofolate <=> Folate. Dihydrofolate + NAD+ <=> Folate + NADH + H+ (R02235, EC 1.5.1.3). Catalysed by dihydrofolate reductase: HUB98_03395, HUB98_05525.
* Folate <=> Tetrahydrofolate. Tetrahydrofolate + 2 NAD+ <=> Folate + 2 NADH + 2 H+ (R00937, EC 1.5.1.3). Catalysed by dihydrofolate reductase: HUB98_03395, HUB98_05525.
* Tetrahydrofolate <=> 10-Formyltetrahydrofolate. 10-Formyltetrahydrofolate + H2O <=> Formate + Tetrahydrofolate (R00944, EC 3.5.1.10). Catalysed by formyltetrahydrofolate deformylase: purU (HUB98_23760).
* Folinic acid <=> 5,10-Methenyltetrahydrofolate. ATP + Folinic acid + H+ <=> ADP + Orthophosphate + 5,10-Methenyltetrahydrofolate (R02301, EC 6.3.3.2). Catalysed by 5-formyltetrahydrofolate cyclo-ligase: HUB98_23355.
* Tetrahydrofolate <=> 10-Formyltetrahydrofolate. L-Methionyl-tRNA + 10-Formyltetrahydrofolate <=> Tetrahydrofolate + N-Formylmethionyl-tRNA (R03940, EC 2.1.2.9). Catalysed by methionyl-tRNA formyltransferase: HUB98_07490.
* Tetrahydrofolate <=> 5,10-Methenyltetrahydrofolate. 5'-Phosphoribosylglycinamide + 5,10-Methenyltetrahydrofolate + H2O <=> 5'-Phosphoribosyl-N-formylglycinamide + Tetrahydrofolate (R04326, EC 2.1.2.2). Catalysed by phosphoribosylglycinamide formyltransferase 1: purN.
* Folate <=> Tetrahydrofolate. Tetrahydrofolate + 2 NADP+ <=> Folate + 2 NADPH + 2 H+ (R00940, EC 1.5.1.3). Catalysed by dihydrofolate reductase: HUB98_03395, HUB98_05525.
* Dihydrofolate <=> Folate. Dihydrofolate + NADP+ <=> Folate + NADPH + H+ (R02236, EC 1.5.1.3). Catalysed by dihydrofolate reductase: HUB98_03395, HUB98_05525.
* L-Methionine <=> Methanethiol. O-Acetyl-L-homoserine + Methanethiol <=> L-Methionine + Acetate (R00651, EC 2.5.1.49). Catalysed by O-acetylhomoserine (thiol)-lyase: HUB98_12845.
* Thiosulfate <=> Sulfite. Thiosulfate + Cyanide ion <=> Sulfite + Thiocyanate (R01931, EC 2.8.1.1). Catalysed by thiosulfate/3-mercaptopyruvate sulfurtransferase: HUB98_09395.
* Adenosine <=> Adenine. Adenosine + Orthophosphate <=> Adenine + alpha-D-Ribose 1-phosphate (R01561, EC 2.4.2.1). Catalysed by purine-nucleoside phosphorylase: HUB98_06645, HUB98_10015; purine-nucleoside phosphorylase: deoD; purine-nucleoside/S-methyl-5'-thioadenosine phosphorylase / adenosine deaminase: pgeF; purine/pyrimidine-nucleoside phosphorylase: HUB98_23775.
* AMP <=> Adenine. AMP + Diphosphate <=> Adenine + 5-Phospho-alpha-D-ribose 1-diphosphate (R00190, EC 2.4.2.7). Catalysed by adenine phosphoribosyltransferase: HUB98_10665.
* dATP <=> dADP. dATP + Pyruvate <=> dADP + Phosphoenolpyruvate (R01138, EC 2.7.1.40). Catalysed by pyruvate kinase: pyk.
* dADP <=> dAMP. ATP + dAMP <=> ADP + dADP (R01547, EC 2.7.4.3). Catalysed by adenylate kinase: HUB98_13570.
* dAMP <=> Deoxyadenosine. dAMP + H2O <=> Deoxyadenosine + Orthophosphate (R02088, EC 3.1.3.5). Catalysed by 5'-nucleotidase: HUB98_16675, HUB98_25790; 5'-nucleotidase / UDP-sugar diphosphatase: HUB98_22870.
* Deoxyadenosine <=> Adenine. Deoxyadenosine + Orthophosphate <=> Adenine + 2-Deoxy-D-ribose 1-phosphate (R02557, EC 2.4.2.1). Catalysed by purine-nucleoside phosphorylase: HUB98_06645, HUB98_10015; purine-nucleoside phosphorylase: deoD.
* dAMP <=> Deoxyadenosine. ATP + Deoxyadenosine <=> ADP + dAMP (R02089, EC 2.7.1.76). Catalysed by deoxyadenosine/deoxycytidine kinase: HUB98_21530.
* ATP <=> dATP. ATP + Formate <=> dATP + CO2 + H2O (R11634, EC 1.1.98.6). Catalysed by ribonucleoside-triphosphate reductase (formate): HUB98_14985.
* Methanesulfonic acid <=> Sulfite. Methanesulfonic acid + Reduced FMN + Oxygen <=> FMN + Sulfite + H2O + Formaldehyde (R10206, EC 1.14.14.34, 1.14.14.5). Catalysed by FMN reductase: ssuE (HUB98_11450); alkanesulfonate monooxygenase: HUB98_07290.
* L-Methionine <=> L-Methionine S-oxide. L-Methionine + Thioredoxin disulfide + H2O <=> L-Methionine S-oxide + Thioredoxin (R02025, EC 1.8.4.14). Catalysed by L-methionine (R)-S-oxide reductase: HUB98_20420.
* Cob(I)yrinate a,c diamide <=> Adenosyl cobyrinate a,c diamide. Cob(I)yrinate a,c diamide + ATP <=> Adenosyl cobyrinate a,c diamide + Triphosphate (R05220, EC 2.5.1.17). Catalysed by cob(I)alamin adenosyltransferase: HUB98_25355.
* 1-(5'-Phosphoribosyl)-5-amino-4-imidazolecarboxamide <=> 5-Amino-4-imidazolecarboxyamide. 1-(5'-Phosphoribosyl)-5-amino-4-imidazolecarboxamide + Diphosphate <=> 5-Amino-4-imidazolecarboxyamide + 5-Phospho-alpha-D-ribose 1-diphosphate (R04378, EC 2.4.2.7). Catalysed by adenine phosphoribosyltransferase: HUB98_10665.
* Hypoxanthine <=> Adenine. Adenine + H2O <=> Hypoxanthine + Ammonia (R01244, EC 3.5.4.2). Catalysed by adenine deaminase: HUB98_27525.
* Hypoxanthine <=> Deoxyinosine. Deoxyinosine + Orthophosphate <=> Hypoxanthine + 2-Deoxy-D-ribose 1-phosphate (R02748, EC 2.4.2.1). Catalysed by purine-nucleoside phosphorylase: HUB98_06645, HUB98_10015; purine-nucleoside phosphorylase: deoD.
* IMP <=> Hypoxanthine. IMP + Diphosphate <=> Hypoxanthine + 5-Phospho-alpha-D-ribose 1-diphosphate (R01132, EC 2.4.2.8). Catalysed by hypoxanthine phosphoribosyltransferase: hpt.
* Dimethylallyl diphosphate <=> tRNA containing 6-isopentenyladenosine. Dimethylallyl diphosphate + tRNA adenine <=> Diphosphate + tRNA containing 6-isopentenyladenosine (R01122, EC 2.5.1.75). Catalysed by tRNA dimethylallyltransferase: miaA (HUB98_04145).
* 3-Methyl-2-oxobutanoic acid <=> L-Valine. L-Valine + H2O + NAD+ <=> 3-Methyl-2-oxobutanoic acid + Ammonia + NADH + H+ (R01434, EC 1.4.1.9). Catalysed by leucine dehydrogenase: HUB98_15735, HUB98_19080, HUB98_22790.
* 3-Methyl-2-oxobutanoic acid <=> [Dihydrolipoyllysine-residue (2-methylpropanoyl)transferase] S-(2-methylpropanoyl)dihydrolipoyllysine. 3-Methyl-2-oxobutanoic acid + Enzyme N6-(lipoyl)lysine <=> [Dihydrolipoyllysine-residue (2-methylpropanoyl)transferase] S-(2-methylpropanoyl)dihydrolipoyllysine + CO2 (R01701, EC 1.2.4.4). Catalysed by 2-oxoisovalerate dehydrogenase E1 component subunit alpha: HUB98_06710; 2-oxoisovalerate dehydrogenase E1 component subunit beta: HUB98_06705.
* 2-Oxobutanoate <=> Propanoyl-CoA. 2 Oxidized ferredoxin + 2-Oxobutanoate + CoA <=> 2 Reduced ferredoxin + Propanoyl-CoA + CO2 + 2 H+ (R01199, EC 1.2.7.1). Catalysed by pyruvate ferredoxin oxidoreductase gamma subunit: HUB98_03905.
* 2-Oxobutanoate <=> Propanoyl-CoA. 2-Oxobutanoate + CoA <=> Propanoyl-CoA + Formate (R06987, EC 2.3.1.54). Catalysed by formate C-acetyltransferase: pflB.
* 2-Oxobutanoate <=> 2-(alpha-Hydroxypropyl)thiamine diphosphate. 2-Oxobutanoate + Thiamin diphosphate <=> 2-(alpha-Hydroxypropyl)thiamine diphosphate + CO2 (R10996, EC 1.2.4.4). Catalysed by 2-oxoisovalerate dehydrogenase E1 component subunit alpha: HUB98_06710; 2-oxoisovalerate dehydrogenase E1 component subunit beta: HUB98_06705.
* 2-(alpha-Hydroxypropyl)thiamine diphosphate <=> Enzyme N6-(S-propyldihydrolipoyl)lysine. 2-(alpha-Hydroxypropyl)thiamine diphosphate + Enzyme N6-(lipoyl)lysine <=> Enzyme N6-(S-propyldihydrolipoyl)lysine + Thiamin diphosphate (R10997, EC 1.2.4.4). Catalysed by 2-oxoisovalerate dehydrogenase E1 component subunit alpha: HUB98_06710; 2-oxoisovalerate dehydrogenase E1 component subunit beta: HUB98_06705.
* (S)-3-Methyl-2-oxopentanoic acid <=> L-Isoleucine. L-Isoleucine + NAD+ + H2O <=> (S)-3-Methyl-2-oxopentanoic acid + Ammonia + NADH + H+ (R02196, EC 1.4.1.9). Catalysed by leucine dehydrogenase: HUB98_15735, HUB98_19080, HUB98_22790.
* (S)-3-Methyl-2-oxopentanoic acid <=> [Dihydrolipoyllysine-residue (2-methylpropanoyl)transferase] S-(2-methylbutanoyl)dihydrolipoyllysine. (S)-3-Methyl-2-oxopentanoic acid + Enzyme N6-(lipoyl)lysine <=> [Dihydrolipoyllysine-residue (2-methylpropanoyl)transferase] S-(2-methylbutanoyl)dihydrolipoyllysine + CO2 (R04225, EC 1.2.4.4). Catalysed by 2-oxoisovalerate dehydrogenase E1 component subunit alpha: HUB98_06710; 2-oxoisovalerate dehydrogenase E1 component subunit beta: HUB98_06705.
* (S)-2-Methylbutanoyl-CoA <=> [Dihydrolipoyllysine-residue (2-methylpropanoyl)transferase] S-(2-methylbutanoyl)dihydrolipoyllysine. (S)-2-Methylbutanoyl-CoA + Enzyme N6-(dihydrolipoyl)lysine <=> CoA + [Dihydrolipoyllysine-residue (2-methylpropanoyl)transferase] S-(2-methylbutanoyl)dihydrolipoyllysine (R03174, EC 2.3.1.168). Catalysed by 2-oxoisovalerate dehydrogenase E2 component (dihydrolipoyl transacylase): HUB98_06700.
* alpha-D-Glucose <=> D-Fructose (R00878, EC 5.3.1.5). Catalysed by xylose isomerase: xylA (HUB98_12800).
* D-Fructose <=> D-Fructose 6-phosphate. ATP + D-Fructose <=> ADP + D-Fructose 6-phosphate (R00760, EC 2.7.1.4). Catalysed by fructokinase: HUB98_25385.
* D-Fructose 1-phosphate <=> Glycerone phosphate. D-Fructose 1-phosphate <=> Glycerone phosphate + D-Glyceraldehyde (R02568, EC 4.1.2.13). Catalysed by fructose-bisphosphate aldolase, class II: fba.
* D-Fructose 1-phosphate <=> D-Fructose 1,6-bisphosphate. ATP + D-Fructose 1-phosphate <=> ADP + D-Fructose 1,6-bisphosphate (R13203, EC 2.7.1.56). Catalysed by 1-phosphofructokinase: pfkB (HUB98_26820).
* D-Fructose <=> D-Fructose 1-phosphate. Protein N(pi)-phospho-L-histidine + D-Fructose <=> Protein histidine + D-Fructose 1-phosphate (R03232, EC 2.7.1.202). Catalysed by fructose PTS system EIIBC or EIIC component: HUB98_26825.
* alpha-D-Glucose <=> beta-D-Glucose (R01602, EC 5.1.3.3). Catalysed by aldose 1-epimerase: HUB98_03035, HUB98_11970.
* beta-D-Glucose <=> beta-D-Glucose 6-phosphate. ATP + beta-D-Glucose <=> ADP + beta-D-Glucose 6-phosphate (R01600, EC 2.7.1.2). Catalysed by glucokinase: HUB98_02055, HUB98_17925.
* alpha-D-Glucose <=> Dextrin. Dextrin + H2O <=> D-Glucose + Dextrin (R01791, EC 3.2.1.10). Catalysed by oligo-1,6-glucosidase: HUB98_00050.
* alpha-D-Glucose 6-phosphate <=> alpha-D-Glucose. Protein N(pi)-phospho-L-histidine + D-Glucose <=> Protein histidine + alpha-D-Glucose 6-phosphate (R02738, EC 2.7.1.199). Catalysed by glucose PTS system EIICBA or EIICB component: HUB98_07690, HUB98_10390.
* CTP <=> CMP. CTP + H2O <=> CMP + Diphosphate (R00515, EC 3.6.1.-). Catalysed by nucleoside triphosphate pyrophosphatase: maf (HUB98_10915).
* CMP <=> Cytidine. CMP + H2O <=> Cytidine + Orthophosphate (R00511, EC 3.1.3.5, 3.1.3.-). Catalysed by 5'-nucleotidase: HUB98_16675, HUB98_25790; pyrimidine 5'-nucleotidase: HUB98_23655; 5'-nucleotidase / UDP-sugar diphosphatase: HUB98_22870.
* Cytidine <=> Uridine. Cytidine + H2O <=> Uridine + Ammonia (R01878, EC 3.5.4.5). Catalysed by cytidine deaminase: HUB98_08425, HUB98_26935.
* Cytidine <=> Cytosine. Cytidine + Orthophosphate <=> Cytosine + alpha-D-Ribose 1-phosphate (R02296, EC 2.4.2.2). Catalysed by pyrimidine-nucleoside phosphorylase: HUB98_02845; purine/pyrimidine-nucleoside phosphorylase: HUB98_23775.
* CMP <=> Cytidine. ATP + Cytidine <=> ADP + CMP (R00513, EC 2.7.1.48). Catalysed by uridine kinase: udk (HUB98_18450).
* CMP <=> Cytidine. UTP + Cytidine <=> UDP + CMP (R00516). Catalysed by uridine kinase: udk.
* CMP <=> Cytidine. GTP + Cytidine <=> GDP + CMP (R00517, EC 2.7.1.48). Catalysed by uridine kinase: udk.
* CMP <=> Cytidine. dATP + Cytidine <=> dADP + CMP (R01548). Catalysed by uridine kinase: udk.
* CMP <=> Cytidine. dGTP + Cytidine <=> dGDP + CMP (R02091). Catalysed by uridine kinase: udk.
* CMP <=> Cytidine. dCTP + Cytidine <=> dCDP + CMP (R02371). Catalysed by uridine kinase: udk.
* CMP <=> Cytidine. dUTP + Cytidine <=> dUDP + CMP (R02372). Catalysed by uridine kinase: udk.
* CDP <=> CMP. ATP + CMP <=> ADP + CDP (R00512, EC 2.7.4.25). Catalysed by CMP/dCMP kinase: HUB98_05100.
* dCTP <=> dUTP. dCTP + H2O <=> dUTP + Ammonia (R02325, EC 3.5.4.13). Catalysed by dCTP deaminase: HUB98_19380, dcd (HUB98_19385).
* dUDP <=> dUMP. ATP + dUMP <=> ADP + dUDP (R02098, EC 2.7.4.9). Catalysed by dTMP kinase: HUB98_17170.
* dUMP <=> dCMP. dCMP + H2O <=> dUMP + Ammonia (R01663, EC 3.5.4.12). Catalysed by dCMP deaminase: HUB98_08660.
* dUTP <=> UTP. UTP + Formate <=> dUTP + CO2 + H2O (R11635, EC 1.1.98.6). Catalysed by ribonucleoside-triphosphate reductase (formate): HUB98_14985.
* CTP <=> dCTP. CTP + Formate <=> dCTP + CO2 + H2O (R11636, EC 1.1.98.6). Catalysed by ribonucleoside-triphosphate reductase (formate): HUB98_14985.
* L-Serine <=> Dehydroalanine. L-Serine <=> Dehydroalanine + H2O (R00590, EC 4.3.1.17). Catalysed by L-serine dehydratase: sdaAB, sdaAA.
* L-Serine <=> 5,10-Methylenetetrahydromethanopterin. L-Serine + 5,6,7,8-Tetrahydromethanopterin <=> 5,10-Methylenetetrahydromethanopterin + Glycine + H2O (R09099, EC 2.1.2.1). Catalysed by glycine hydroxymethyltransferase: HUB98_14425.
* D-Glycerate <=> 2-Hydroxy-3-oxopropanoate. D-Glycerate + NAD+ <=> 2-Hydroxy-3-oxopropanoate + NADH + H+ (R01745, EC 1.1.1.60). Catalysed by 2-hydroxy-3-oxopropionate reductase: garR (HUB98_02430).
* D-Glycerate <=> 2-Hydroxy-3-oxopropanoate. D-Glycerate + NADP+ <=> 2-Hydroxy-3-oxopropanoate + NADPH + H+ (R01747, EC 1.1.1.60). Catalysed by 2-hydroxy-3-oxopropionate reductase: garR.
* Chitobiose <=> N-Acetyl-D-glucosamine. Chitobiose + H2O <=> 2 N-Acetyl-D-glucosamine (R00022, EC 3.2.1.52). Catalysed by beta-N-acetylhexosaminidase: nagZ (HUB98_00440), nagZ (HUB98_18930).
* Uroporphyrinogen I <=> Coproporphyrinogen I. Uroporphyrinogen I <=> Coproporphyrinogen I + 4 CO2 (R04972, EC 4.1.1.37). Catalysed by uroporphyrinogen decarboxylase: hemE.
* Heme <=> Heme O. Heme + H2O + trans,trans-Farnesyl diphosphate <=> Heme O + Diphosphate (R07411, EC 2.5.1.141). Catalysed by heme o synthase: HUB98_00745, cyoE (HUB98_28925).
* Heme O <=> Heme A. Heme O + H2O + 2 Acceptor <=> Heme A + 2 Reduced acceptor (R07412, EC 1.17.99.9). Catalysed by heme a synthase: HUB98_11865.
* Hydroxyproline <=> L-1-Pyrroline-3-hydroxy-5-carboxylate. Hydroxyproline + NAD+ <=> L-1-Pyrroline-3-hydroxy-5-carboxylate + NADH + H+ (R03291, EC 1.5.1.2). Catalysed by pyrroline-5-carboxylate reductase: proC.
* Hydroxyproline <=> L-1-Pyrroline-3-hydroxy-5-carboxylate. Hydroxyproline + NADP+ <=> L-1-Pyrroline-3-hydroxy-5-carboxylate + NADPH + H+ (R03293, EC 1.5.1.2). Catalysed by pyrroline-5-carboxylate reductase: proC.
* alpha-D-Ribose 1-phosphate <=> D-Ribose 5-phosphate (R01057, EC 5.4.2.2, 5.4.2.7). Catalysed by phosphoglucomutase: HUB98_14310; phosphopentomutase: deoB (HUB98_02855).
* UMP <=> UTP. UTP + H2O <=> UMP + Diphosphate (R00662, EC 3.6.1.-). Catalysed by nucleoside triphosphate pyrophosphatase: maf.
* UMP <=> Uridine. UMP + H2O <=> Uridine + Orthophosphate (R00963, EC 3.1.3.5, 3.1.3.-). Catalysed by 5'-nucleotidase: HUB98_16675, HUB98_25790; pyrimidine 5'-nucleotidase: HUB98_23655; 5'-nucleotidase / UDP-sugar diphosphatase: HUB98_22870.
* UMP <=> Uracil. UMP + Diphosphate <=> Uracil + 5-Phospho-alpha-D-ribose 1-diphosphate (R00966, EC 2.4.2.9). Catalysed by uracil phosphoribosyltransferase: upp (HUB98_14420); pyrimidine operon attenuation protein / uracil phosphoribosyltransferase: pyrR (HUB98_08015).
* UMP <=> Uridine. UTP + Uridine <=> UDP + UMP (R00967). Catalysed by uridine kinase: udk.
* UMP <=> Uridine. GTP + Uridine <=> GDP + UMP (R00968, EC 2.7.1.48). Catalysed by uridine kinase: udk.
* UMP <=> Uridine. ITP + Uridine <=> IDP + UMP (R00970). Catalysed by uridine kinase: udk.
* UMP <=> Uridine. dGTP + Uridine <=> dGDP + UMP (R01880). Catalysed by uridine kinase: udk.
* UMP <=> Uridine. dTTP + Uridine <=> dTDP + UMP (R02097). Catalysed by uridine kinase: udk.
* UMP <=> Uridine. dCTP + Uridine <=> dCDP + UMP (R02327). Catalysed by uridine kinase: udk.
* UMP <=> Uridine. dUTP + Uridine <=> dUDP + UMP (R02332). Catalysed by uridine kinase: udk.
* Thiamin diphosphate <=> Thiamin monophosphate. Thiamin diphosphate + H2O <=> Thiamin monophosphate + Orthophosphate (R00615, EC 3.6.1.-). Catalysed by ribosome biogenesis GTPase / thiamine phosphate phosphatase: rsgA.
* Thiamin diphosphate <=> Thiamin triphosphate. Thiamin diphosphate + ADP <=> Thiamin triphosphate + AMP (R11319, EC 2.7.4.3). Catalysed by adenylate kinase: HUB98_13570.
* Inositol 1-phosphate <=> myo-Inositol. Inositol 1-phosphate + H2O <=> myo-Inositol + Orthophosphate (R01185, EC 3.1.3.25). Catalysed by myo-inositol-1(or 4)-monophosphatase: HUB98_20655.
* myo-Inositol <=> 2,4,6/3,5-Pentahydroxycyclohexanone. myo-Inositol + NAD+ <=> 2,4,6/3,5-Pentahydroxycyclohexanone + NADH + H+ (R01183, EC 1.1.1.18). Catalysed by myo-inositol 2-dehydrogenase / D-chiro-inositol 1-dehydrogenase: HUB98_15295, iolG (HUB98_18640).
* 2,4,6/3,5-Pentahydroxycyclohexanone <=> 3D-3,5/4-Trihydroxycyclohexane-1,2-dione. 2,4,6/3,5-Pentahydroxycyclohexanone <=> 3D-3,5/4-Trihydroxycyclohexane-1,2-dione + H2O (R02782, EC 4.2.1.44). Catalysed by inosose dehydratase: iolE (HUB98_18625).
* 3D-3,5/4-Trihydroxycyclohexane-1,2-dione <=> 5-Deoxy-D-glucuronate. 3D-3,5/4-Trihydroxycyclohexane-1,2-dione + H2O <=> 5-Deoxy-D-glucuronate (R08603, EC 3.7.1.22). Catalysed by 3D-(3,5/4)-trihydroxycyclohexane-1,2-dione acylhydrolase (decyclizing): iolD (HUB98_18620).
* 5-Deoxy-D-glucuronate <=> 2-Deoxy-5-keto-D-gluconic acid (R08503, EC 5.3.1.30). Catalysed by 5-deoxy-glucuronate isomerase: iolB (HUB98_18645).
* Triacylated phosphatidyl-myo-inositol monomannoside <=> Triacylated phosphatidyl-myo-inositol dimannoside. GDP-D-mannose + Triacylated phosphatidyl-myo-inositol monomannoside <=> GDP + Triacylated phosphatidyl-myo-inositol dimannoside (R12041, EC 2.4.1.346). Catalysed by phosphatidyl-myo-inositol dimannoside synthase: HUB98_23210.
* Phosphatidyl-myo-inositol monomannoside <=> Phosphatidyl-myo-inositol dimannoside. GDP-D-mannose + Phosphatidyl-myo-inositol monomannoside <=> GDP + Phosphatidyl-myo-inositol dimannoside (R12040, EC 2.4.1.346). Catalysed by phosphatidyl-myo-inositol dimannoside synthase: HUB98_23210.
* Links Menaquinol and Menaquinone. 2 Menaquinol + Oxygen + n H+ <=> 2 Menaquinone + 2 H2O + n H+ (R09492, EC 7.1.1.5). Catalysed by cytochrome aa3-600 menaquinol oxidase subunit I: HUB98_12885.
* Menaquinone <=> Menaquinol. Menaquinone + H+ + NADH <=> Menaquinol + NAD+ (R02964, EC 1.6.5.2). Catalysed by NAD(P)H dehydrogenase (quinone): HUB98_15055, HUB98_20365; NAD(P)H dehydrogenase (quinone): HUB98_08875.
* 2-Polyprenyl-6-methoxy-1,4-benzoquinone <=> 2-Polyprenyl-3-methyl-6-methoxy-1,4-benzoquinone. 2-Polyprenyl-6-methoxy-1,4-benzoquinone + S-Adenosyl-L-methionine <=> 2-Polyprenyl-3-methyl-6-methoxy-1,4-benzoquinone + S-Adenosyl-L-homocysteine (R08774). Catalysed by demethylmenaquinone methyltransferase / 2-methoxy-6-polyprenyl-1,4-benzoquinol methylase: HUB98_05000.
* Links Ubiquinol and Ubiquinone. 2 Ubiquinol + Oxygen + 4 H+ <=> 2 Ubiquinone + 2 H2O + 4 H+ (R11325, EC 7.1.1.7). Catalysed by cytochrome bd ubiquinol oxidase subunit I: HUB98_01680, HUB98_12715, HUB98_15375; cytochrome bd ubiquinol oxidase subunit II: HUB98_01685, HUB98_12710, cydB (HUB98_15370).
* Links Ubiquinol and Ubiquinone. 2 Ubiquinol + Oxygen + 8 H+ <=> 2 Ubiquinone + 2 H2O + 8 H+ (R11335, EC 7.1.1.3). Catalysed by cytochrome o ubiquinol oxidase subunit II: cyoA (HUB98_12890).
* Carboxynorspermidine <=> Norspermidine. Carboxynorspermidine <=> Norspermidine + CO2 (R09082, EC 4.1.1.96). Catalysed by carboxynorspermidine decarboxylase: nspC (HUB98_01265).
* L-Homocysteine <=> L-Methionine. S-Methyl-L-methionine + L-Homocysteine <=> 2 L-Methionine (R11063, EC 2.1.1.10). Catalysed by homocysteine S-methyltransferase: mmuM (HUB98_13180).
* meso-2,6-Diaminoheptanedioate <=> UDP-N-acetylmuramoyl-L-alanyl-gamma-D-glutamyl-meso-2,6-diaminopimelate. ATP + UDP-N-acetylmuramoyl-L-alanyl-D-glutamate + meso-2,6-Diaminoheptanedioate <=> ADP + Orthophosphate + UDP-N-acetylmuramoyl-L-alanyl-gamma-D-glutamyl-meso-2,6-diaminopimelate (R02788, EC 6.3.2.13). Catalysed by UDP-N-acetylmuramoyl-L-alanyl-D-glutamate--2,6-diaminopimelate ligase: HUB98_08175.
* UDP-N-acetylmuramoyl-L-alanyl-gamma-D-glutamyl-meso-2,6-diaminopimelate <=> UDP-N-acetylmuramoyl-L-alanyl-D-glutamyl-6-carboxy-L-lysyl-D-alanyl-D-alanine. ATP + UDP-N-acetylmuramoyl-L-alanyl-gamma-D-glutamyl-meso-2,6-diaminopimelate + D-Alanyl-D-alanine <=> ADP + Orthophosphate + UDP-N-acetylmuramoyl-L-alanyl-D-glutamyl-6-carboxy-L-lysyl-D-alanyl-D-alanine (R04617, EC 6.3.2.10). Catalysed by UDP-N-acetylmuramoyl-tripeptide--D-alanyl-D-alanine ligase: HUB98_08170.
